SRR9219960.asm1 (Gibbons-Lab/2021_microbiome_course_data): Iron uptake and metabolism
Organism: an organism or community that the file does not name
8 reactions and 4 genes.
The model file names no subsystems; reactions are grouped by the subsystem or pathway that their identifiers have in BiGG, VMH, KEGG or MetaCyc, so a group may be only a fragment of its pathway.

1. Carboxymycobactin secretion  to periplasm (CMCBTFtpp)
   Carboxymycobactin T (R=8 carbon, final carbon is carboxyl group) [cytosol] + H+ [periplasm] → Carboxymycobactin T (R=8 carbon, final carbon is carboxyl group) [periplasm] + H+ [cytosol]

2. Carboxymycobactin secretion  to extracellular (CMCBTFtex)
   Carboxymycobactin T (R=8 carbon, final carbon is carboxyl group) [periplasm] + H+ [periplasm] → Carboxymycobactin T (R=8 carbon, final carbon is carboxyl group) [extracellular space] + H+ [cytosol]

3. Iron transport from ferric dicitrate via ABC system  periplasm (FE3DCIT2abcpp)
   ATP [cytosol] + Fe(III)dicitrate [periplasm] + H2O [cytosol] → ADP [cytosol] + Fe(III)dicitrate [cytosol] + H+ [cytosol] + Phosphate [cytosol]
   Genes: k141_112_65 or k141_190_54 or (k141_190_52 and k141_190_54)

4. Ferric dicitrate chelation (FE3DCITCH)
   2 Citrate + Iron (Fe3+) ⇌ Fe(III)dicitrate  (cytosol)
   Genes: none (spontaneous)

5. Ferrypioverdine  Pputida specific  Ton dependent transport (FE3PYOVD2tonex)
   Ferrypyoverdine P putida KT2440 specific [extracellular space] + H+ [periplasm] → Ferrypyoverdine P putida KT2440 specific [periplasm] + H+ [cytosol]

6. Ferrypyoverdine  dissociation reduction  Pputida specific (FE3PYOVDDR2)
   2 Ferrypyoverdine P putida KT2440 specific + Reduced pyrroloquinoline-quinone ⇌ 2 Fe2+ + 2 H+ + Pyrroloquinoline-quinone + 2 Pyoverdine P putida specific  (periplasm)

7. Pyoverdine export system (PYOVD2tex)
   ATP [cytosol] + H2O [cytosol] + Pyoverdine P putida specific [periplasm] → ADP [cytosol] + H+ [cytosol] + Phosphate [cytosol] + Pyoverdine P putida specific [extracellular space]
   Genes: k141_113_23

8. Ferripyoverdine complex formation  P putida KT2440 specific (FE3PYOVDL2)
   Iron (Fe3+) + Pyoverdine P putida specific ⇌ Ferrypyoverdine P putida KT2440 specific  (extracellular space)
   Genes: none (spontaneous)